Carbon fixation pathways in prokaryotes - Idiomarina sp. PL1-037
KEGG pathway idp00720
Organism: Idiomarina sp. PL1-037 (Prokaryotes > Bacteria > other Gammaproteobacteria > Idiomarina)
Derived from the reference map by orthology, which does not show that the pathway is active here.
Class: Metabolism > Energy metabolism

[Reductive citrate cycle (Arnon-Buchanan cycle) (module M00173, partly present)]
1. Acetyl-CoA => Pyruvate. Reaction R01196 or R10866. No gene is listed for this step.
2. Pyruvate => Phosphoenolpyruvate. ATP + Pyruvate + H2O <=> AMP + Phosphoenolpyruvate + Orthophosphate (R00199, EC 2.7.9.2). Catalysed by pyruvate, water dikinase: ppsA (U0358_07050).
3. Phosphoenolpyruvate => Oxaloacetate. Reaction R00345. No gene is listed for this step.
4. Oxaloacetate => (S)-Malate. (S)-Malate + NAD+ <=> Oxaloacetate + NADH + H+ (R00342, EC 1.1.1.37). Catalysed by malate dehydrogenase: mdh (U0358_02480).
5. (S)-Malate <=> Fumarate. (S)-Malate <=> Fumarate + H2O (R01082, EC 4.2.1.2). Catalysed by fumarate hydratase, class I: U0358_08725; fumarate hydratase, class II: U0358_05245.
6. Fumarate <=> Succinate. Quinone + Succinate <=> Hydroquinone + Fumarate (R02164, EC 1.3.5.1). Catalysed by succinate dehydrogenase flavoprotein subunit: sdhA (U0358_07935); succinate dehydrogenase iron-sulfur subunit: U0358_07930; succinate dehydrogenase cytochrome b subunit: sdhC (U0358_07945); succinate dehydrogenase membrane anchor subunit: sdhD (U0358_07940).
7. Succinate => Succinyl-CoA. ATP + Succinate + CoA <=> ADP + Orthophosphate + Succinyl-CoA (R00405, EC 6.2.1.5). Catalysed by succinyl-CoA synthetase alpha subunit: sucD (U0358_07910); succinyl-CoA synthetase beta subunit: sucC (U0358_07915).
8. Succinyl-CoA => 2-Oxoglutarate. Reaction R01197. No gene is listed for this step.
9. 2-Oxoglutarate => Isocitrate. Isocitrate + NADP+ <=> 2-Oxoglutarate + CO2 + NADPH + H+ (R00267, EC 1.1.1.42). Catalysed by isocitrate dehydrogenase: U0358_07630.
10. Isocitrate => cis-Aconitate. Isocitrate <=> cis-Aconitate + H2O (R01900, EC 4.2.1.3). Catalysed by aconitate hydratase 2 / 2-methylisocitrate dehydratase: acnB (U0358_02455); aconitate hydratase A / 2-methylisocitrate dehydratase: acnA (U0358_08070).
11. cis-Aconitate => Citrate. Citrate <=> cis-Aconitate + H2O (R01325, EC 4.2.1.3). Catalysed by aconitate hydratase 2 / 2-methylisocitrate dehydratase: acnB; aconitate hydratase A / 2-methylisocitrate dehydratase: acnA.
12. Citrate => (3S)-Citryl-CoA. Reaction R01322. No gene is listed for this step.
13. (3S)-Citryl-CoA => Oxaloacetate + Acetyl-CoA. Reaction R00354. No gene is listed for this step.

[Further reactions]
Acetyl-CoA => Malonyl-CoA. ATP + Acetyl-CoA + HCO3- <=> ADP + Orthophosphate + Malonyl-CoA (R00742, EC 6.4.1.2). Catalysed by acetyl-CoA carboxylase, biotin carboxylase subunit: accC (U0358_11765); acetyl-CoA carboxylase carboxyl transferase subunit alpha: accA (U0358_08630); acetyl-CoA carboxylase carboxyl transferase subunit beta: accD (U0358_04790); acetyl-CoA carboxylase biotin carboxyl carrier protein: accB (U0358_11760).
Acetoacetyl-CoA => Acetyl-CoA. 2 Acetyl-CoA <=> CoA + Acetoacetyl-CoA (R00238, EC 2.3.1.9). Catalysed by acetyl-CoA C-acetyltransferase: U0358_05565.
10-Formyltetrahydrofolate => 5,10-Methenyltetrahydrofolate. 5,10-Methenyltetrahydrofolate + H2O <=> 10-Formyltetrahydrofolate + H+ (R01655, EC 3.5.4.9). Catalysed by methylenetetrahydrofolate dehydrogenase (NADP+) / methenyltetrahydrofolate cyclohydrolase: folD (U0358_04830).
5,10-Methenyltetrahydrofolate => 5,10-Methylenetetrahydrofolate. 5,10-Methylenetetrahydrofolate + NADP+ <=> 5,10-Methenyltetrahydrofolate + NADPH (R01220, EC 1.5.1.5). Catalysed by methylenetetrahydrofolate dehydrogenase (NADP+) / methenyltetrahydrofolate cyclohydrolase: folD.
Acetate => Acetyl-CoA. ATP + Acetate + CoA <=> AMP + Diphosphate + Acetyl-CoA (R00235, EC 6.2.1.1). Catalysed by acetyl-CoA synthetase: acs (U0358_10285).
